# Chlorocyclohexane and chlorobenzene degradation - Mycobacterium sp. djl-10
KEGG pathway myj00361
Organism: Mycobacterium sp. djl-10 (Prokaryotes > Bacteria > Actinomycetota > Mycobacterium)
Genes are placed on KEGG's reference pathway by orthology. The organism may not use every step.
Only part of this genome's gene assignments is listed here.
Class: Metabolism > Xenobiotics biodegradation and metabolism

[Reactions]
- 2,5-Dichloro-carboxymethylenebut-2-en-4-olide => 2,5-Dichloro-4-oxohex-2-enedioate. 2,5-Dichloro-carboxymethylenebut-2-en-4-olide + H2O <=> 2,5-Dichloro-4-oxohex-2-enedioate (R06835, EC 3.1.1.45). Catalysed by carboxymethylenebutenolidase: BCA37_12865, BCA37_16600.
- cis-2-Chloro-4-carboxymethylenebut-2-en-1,4-olide => 2-Chloromaleylacetate. cis-2-Chloro-4-carboxymethylenebut-2-en-1,4-olide + H2O <=> 2-Chloromaleylacetate (R05511, EC 3.1.1.45). Catalysed by carboxymethylenebutenolidase: BCA37_12865, BCA37_16600.
- trans-4-Carboxymethylenebut-2-en-4-olide => 2-Maleylacetate. trans-4-Carboxymethylenebut-2-en-4-olide + H2O <=> 2-Maleylacetate (R06838, EC 3.1.1.45). Catalysed by carboxymethylenebutenolidase: BCA37_12865, BCA37_16600.
- cis-4-Carboxymethylenebut-2-en-4-olide => 2-Maleylacetate. cis-4-Carboxymethylenebut-2-en-4-olide + H2O <=> 2-Maleylacetate (R03893, EC 3.1.1.45). Catalysed by carboxymethylenebutenolidase: BCA37_12865, BCA37_16600.
- Protoanemonin => cis-Acetylacrylate. Protoanemonin + H2O <=> cis-Acetylacrylate (R05510, EC 3.1.1.45). Catalysed by carboxymethylenebutenolidase: BCA37_12865, BCA37_16600.
- 2,3,5-Trichlorodienelactone => 2,3,5-Trichloromaleylacetate. 2,3,5-Trichlorodienelactone + H2O <=> 2,3,5-Trichloromaleylacetate (R09136, EC 3.1.1.45). Catalysed by carboxymethylenebutenolidase: BCA37_12865, BCA37_16600.
